palmitate biosynthesis I (type I fatty acid synthase) in an organism or community that the file does not name
Subsystem of Mada106 (Talon-Jost/SynCom), a genome-scale metabolic model of an organism or community that the file does not name. It holds 40 reactions and 14 genes.

1. Butyryl-[acyl-carrier protein]:malonyl-CoA C-acyltransferase(decarboxylating, oxoacyl- and enoyl-reducing) (rxn05322_c0), EC 2.3.1.86
   H+ + NADH + But-2-enoyl-[acyl-carrier protein] => NAD + Butyryl-ACP  (cytosol)
   Genes: gnl_DSMZ_unitig_0_quiver_consensus_1199479_1197977 or gnl_DSMZ_unitig_0_quiver_consensus_1283001_1281634 or gnl_DSMZ_unitig_0_quiver_consensus_1560203_1558659 or gnl_DSMZ_unitig_0_quiver_consensus_1649968_1649234 or gnl_DSMZ_unitig_0_quiver_consensus_211652_213187 or gnl_DSMZ_unitig_0_quiver_consensus_2405060_2406517 or gnl_DSMZ_unitig_0_quiver_consensus_502242_503696 or gnl_DSMZ_unitig_0_quiver_consensus_905796_904294

2. butyryl-[acyl-carrier protein]:malonyl-[acyl-carrier-protein] C-acyltransferase (decarboxylating) (rxn05346_c0), EC 2.3.1.86
   H+ + Butyryl-ACP + Malonyl-acyl-carrierprotein- => CO2 + 3-Oxohexanoyl-[acp] + ACP  (cytosol)
   Genes: gnl_DSMZ_unitig_0_quiver_consensus_1199479_1197977 or gnl_DSMZ_unitig_0_quiver_consensus_1283001_1281634 or gnl_DSMZ_unitig_0_quiver_consensus_1560203_1558659 or gnl_DSMZ_unitig_0_quiver_consensus_1896569_1897531 or gnl_DSMZ_unitig_0_quiver_consensus_1897956_1899170 or gnl_DSMZ_unitig_0_quiver_consensus_211652_213187 or gnl_DSMZ_unitig_0_quiver_consensus_2405060_2406517 or gnl_DSMZ_unitig_0_quiver_consensus_502242_503696 or gnl_DSMZ_unitig_0_quiver_consensus_905796_904294

3. (3R)-3-Hydroxyhexanoyl-[acyl-carrier-protein]:NADP+ oxidoreductase (rxn05337_c0), EC 2.3.1.86
   NADP + D-3-Hydroxyhexanoyl-[acp] <=> H+ + NADPH + 3-Oxohexanoyl-[acp]  (cytosol)
   Genes: gnl_DSMZ_unitig_0_quiver_consensus_1199479_1197977 or gnl_DSMZ_unitig_0_quiver_consensus_1283001_1281634 or gnl_DSMZ_unitig_0_quiver_consensus_1560203_1558659 or gnl_DSMZ_unitig_0_quiver_consensus_211652_213187 or gnl_DSMZ_unitig_0_quiver_consensus_2405060_2406517 or gnl_DSMZ_unitig_0_quiver_consensus_497391_496633 or gnl_DSMZ_unitig_0_quiver_consensus_502242_503696 or gnl_DSMZ_unitig_0_quiver_consensus_905796_904294

4. acetyl-CoA:[acyl-carrier-protein] S-acetyltransferase (rxn05349_c0), EC 2.3.1.86
   Acetyl-CoA + ACP <=> CoA + Acetyl-ACP  (cytosol)
   Genes: gnl_DSMZ_unitig_0_quiver_consensus_1199479_1197977 or gnl_DSMZ_unitig_0_quiver_consensus_1283001_1281634 or gnl_DSMZ_unitig_0_quiver_consensus_1560203_1558659 or gnl_DSMZ_unitig_0_quiver_consensus_1896569_1897531 or gnl_DSMZ_unitig_0_quiver_consensus_211652_213187 or gnl_DSMZ_unitig_0_quiver_consensus_2405060_2406517 or gnl_DSMZ_unitig_0_quiver_consensus_502242_503696 or gnl_DSMZ_unitig_0_quiver_consensus_905796_904294

5. Acyl-[acyl-carrier-protein]:malonyl-[acyl-carrier-protein] C-acyltransferase (decarboxylating) (rxn05347_c0), EC 2.3.1.86
   H+ + Malonyl-acyl-carrierprotein- + Acetyl-ACP => CO2 + Acetoacetyl-ACP + ACP  (cytosol)
   Genes: gnl_DSMZ_unitig_0_quiver_consensus_1199479_1197977 or gnl_DSMZ_unitig_0_quiver_consensus_1283001_1281634 or gnl_DSMZ_unitig_0_quiver_consensus_1560203_1558659 or gnl_DSMZ_unitig_0_quiver_consensus_1896569_1897531 or gnl_DSMZ_unitig_0_quiver_consensus_1897956_1899170 or gnl_DSMZ_unitig_0_quiver_consensus_211652_213187 or gnl_DSMZ_unitig_0_quiver_consensus_2405060_2406517 or gnl_DSMZ_unitig_0_quiver_consensus_502242_503696 or gnl_DSMZ_unitig_0_quiver_consensus_905796_904294

6. (3R)-3-Hydroxybutanoyl-[acyl-carrier protein]:NADP+ oxidoreductase (rxn05339_c0), EC 2.3.1.86
   NADP + (R)-3-Hydroxybutanoyl-[acyl-carrier protein] <=> H+ + NADPH + Acetoacetyl-ACP  (cytosol)
   Genes: gnl_DSMZ_unitig_0_quiver_consensus_1199479_1197977 or gnl_DSMZ_unitig_0_quiver_consensus_1283001_1281634 or gnl_DSMZ_unitig_0_quiver_consensus_1560203_1558659 or gnl_DSMZ_unitig_0_quiver_consensus_211652_213187 or gnl_DSMZ_unitig_0_quiver_consensus_2405060_2406517 or gnl_DSMZ_unitig_0_quiver_consensus_497391_496633 or gnl_DSMZ_unitig_0_quiver_consensus_502242_503696 or gnl_DSMZ_unitig_0_quiver_consensus_905796_904294

7. Malonyl-CoA:[acyl-carrier-protein] S-malonyltransferase (rxn05465_c0), EC 2.3.1.86
   Malonyl-CoA + ACP => CoA + Malonyl-acyl-carrierprotein-  (cytosol)
   Genes: gnl_DSMZ_unitig_0_quiver_consensus_1199479_1197977 or gnl_DSMZ_unitig_0_quiver_consensus_1283001_1281634 or gnl_DSMZ_unitig_0_quiver_consensus_1560203_1558659 or gnl_DSMZ_unitig_0_quiver_consensus_1895397_1896260 or gnl_DSMZ_unitig_0_quiver_consensus_211652_213187 or gnl_DSMZ_unitig_0_quiver_consensus_2405060_2406517 or gnl_DSMZ_unitig_0_quiver_consensus_502242_503696 or gnl_DSMZ_unitig_0_quiver_consensus_905796_904294

8. Octanoyl-[acyl-carrier protein]:malonyl-[acyl-carrier-protein] C-acyltransferase (decarboxylating) (rxn05343_c0), EC 2.3.1.86
   H+ + Octanoyl-ACP + Malonyl-acyl-carrierprotein- => CO2 + 3-oxodecanoyl-acp + ACP  (cytosol)
   Genes: gnl_DSMZ_unitig_0_quiver_consensus_1199479_1197977 or gnl_DSMZ_unitig_0_quiver_consensus_1283001_1281634 or gnl_DSMZ_unitig_0_quiver_consensus_1560203_1558659 or gnl_DSMZ_unitig_0_quiver_consensus_1896569_1897531 or gnl_DSMZ_unitig_0_quiver_consensus_1897956_1899170 or gnl_DSMZ_unitig_0_quiver_consensus_211652_213187 or gnl_DSMZ_unitig_0_quiver_consensus_2405060_2406517 or gnl_DSMZ_unitig_0_quiver_consensus_502242_503696 or gnl_DSMZ_unitig_0_quiver_consensus_905796_904294

9. (3R)-3-Hydroxydecanoyl-[acyl-carrier-protein]:NADP+ oxidoreductase (rxn05338_c0), EC 2.3.1.86
   H+ + NADPH + 3-oxodecanoyl-acp => NADP + (R)-3-Hydroxydecanoyl-[acyl-carrier protein]  (cytosol)
   Genes: gnl_DSMZ_unitig_0_quiver_consensus_1199479_1197977 or gnl_DSMZ_unitig_0_quiver_consensus_1283001_1281634 or gnl_DSMZ_unitig_0_quiver_consensus_1560203_1558659 or gnl_DSMZ_unitig_0_quiver_consensus_211652_213187 or gnl_DSMZ_unitig_0_quiver_consensus_2405060_2406517 or gnl_DSMZ_unitig_0_quiver_consensus_497391_496633 or gnl_DSMZ_unitig_0_quiver_consensus_502242_503696 or gnl_DSMZ_unitig_0_quiver_consensus_905796_904294

10. (3R)-3-Hydroxybutanoyl-[acyl-carrier-protein] hydro-lyase (rxn05333_c0), EC 2.3.1.86
   (R)-3-Hydroxydecanoyl-[acyl-carrier protein] <=> H2O + (2E)-Decenoyl-[acp]  (cytosol)
   Genes: gnl_DSMZ_unitig_0_quiver_consensus_1199479_1197977 or gnl_DSMZ_unitig_0_quiver_consensus_1283001_1281634 or gnl_DSMZ_unitig_0_quiver_consensus_1560203_1558659 or gnl_DSMZ_unitig_0_quiver_consensus_211652_213187 or gnl_DSMZ_unitig_0_quiver_consensus_2405060_2406517 or gnl_DSMZ_unitig_0_quiver_consensus_502242_503696 or gnl_DSMZ_unitig_0_quiver_consensus_905796_904294

11. Decanoyl-[acyl-carrier protein]:malonyl-CoA C-acyltransferase(decarboxylating, oxoacyl- and enoyl-reducing) (rxn05327_c0), EC 2.3.1.86
   H+ + NADH + (2E)-Decenoyl-[acp] => NAD + Decanoyl-ACP  (cytosol)
   Genes: gnl_DSMZ_unitig_0_quiver_consensus_1199479_1197977 or gnl_DSMZ_unitig_0_quiver_consensus_1283001_1281634 or gnl_DSMZ_unitig_0_quiver_consensus_1560203_1558659 or gnl_DSMZ_unitig_0_quiver_consensus_1649968_1649234 or gnl_DSMZ_unitig_0_quiver_consensus_211652_213187 or gnl_DSMZ_unitig_0_quiver_consensus_2405060_2406517 or gnl_DSMZ_unitig_0_quiver_consensus_502242_503696 or gnl_DSMZ_unitig_0_quiver_consensus_905796_904294

12. Decanoyl-[acyl-carrier protein]:malonyl-[acyl-carrier-protein] C-acyltransferase (decarboxylating) (rxn05348_c0), EC 2.3.1.86
   H+ + Decanoyl-ACP + Malonyl-acyl-carrierprotein- => CO2 + 3-oxododecanoyl-acp + ACP  (cytosol)
   Genes: gnl_DSMZ_unitig_0_quiver_consensus_1199479_1197977 or gnl_DSMZ_unitig_0_quiver_consensus_1283001_1281634 or gnl_DSMZ_unitig_0_quiver_consensus_1560203_1558659 or gnl_DSMZ_unitig_0_quiver_consensus_1896569_1897531 or gnl_DSMZ_unitig_0_quiver_consensus_1897956_1899170 or gnl_DSMZ_unitig_0_quiver_consensus_211652_213187 or gnl_DSMZ_unitig_0_quiver_consensus_2405060_2406517 or gnl_DSMZ_unitig_0_quiver_consensus_502242_503696 or gnl_DSMZ_unitig_0_quiver_consensus_905796_904294

13. (3R)-3-Hydroxydodecanoyl-[acyl-carrier-protein]:NADP+ oxidoreductase (rxn05340_c0), EC 2.3.1.86
   NADP + D-3-Hydroxydodecanoyl-[acp] <=> H+ + NADPH + 3-oxododecanoyl-acp  (cytosol)
   Genes: gnl_DSMZ_unitig_0_quiver_consensus_1199479_1197977 or gnl_DSMZ_unitig_0_quiver_consensus_1283001_1281634 or gnl_DSMZ_unitig_0_quiver_consensus_1560203_1558659 or gnl_DSMZ_unitig_0_quiver_consensus_211652_213187 or gnl_DSMZ_unitig_0_quiver_consensus_2405060_2406517 or gnl_DSMZ_unitig_0_quiver_consensus_497391_496633 or gnl_DSMZ_unitig_0_quiver_consensus_502242_503696 or gnl_DSMZ_unitig_0_quiver_consensus_905796_904294

14. fatty-acyl-ACP hydrolase (rxn08433_c0), EC 3.1.2.14
   H2O + Decanoyl-ACP => H+ + ACP + Decanoate  (cytosol)

15. Decanoyl-[acyl-carrier protein]:malonyl-CoA C-acyltransferase(decarboxylating, oxoacyl- and enoyl-reducing and thioester-hydrolysing) (rxn05356_c0), EC 2.3.1.86, 2.3.1.85
   H+ + NADPH + (2E)-Decenoyl-[acp] => NADP + Decanoyl-ACP  (cytosol)
   Genes: gnl_DSMZ_unitig_0_quiver_consensus_1199479_1197977 or gnl_DSMZ_unitig_0_quiver_consensus_1283001_1281634 or gnl_DSMZ_unitig_0_quiver_consensus_1560203_1558659 or gnl_DSMZ_unitig_0_quiver_consensus_211652_213187 or gnl_DSMZ_unitig_0_quiver_consensus_2405060_2406517 or gnl_DSMZ_unitig_0_quiver_consensus_502242_503696 or gnl_DSMZ_unitig_0_quiver_consensus_905796_904294

16. Tetradecanoyl-[acyl-carrier protein]:malonyl-[acyl-carrier-protein] C-acyltransferase (decarboxylating) (rxn05344_c0), EC 2.3.1.86
   H+ + Myristoyl-ACP + Malonyl-acyl-carrierprotein- => CO2 + 3-oxohexadecanoyl-acp + ACP  (cytosol)
   Genes: gnl_DSMZ_unitig_0_quiver_consensus_1199479_1197977 or gnl_DSMZ_unitig_0_quiver_consensus_1283001_1281634 or gnl_DSMZ_unitig_0_quiver_consensus_1560203_1558659 or gnl_DSMZ_unitig_0_quiver_consensus_1896569_1897531 or gnl_DSMZ_unitig_0_quiver_consensus_1897956_1899170 or gnl_DSMZ_unitig_0_quiver_consensus_211652_213187 or gnl_DSMZ_unitig_0_quiver_consensus_2405060_2406517 or gnl_DSMZ_unitig_0_quiver_consensus_502242_503696 or gnl_DSMZ_unitig_0_quiver_consensus_905796_904294

17. (3R)-3-Hydroxypalmitoyl-[acyl-carrier-protein]:NADP+ oxidoreductase (rxn05336_c0), EC 2.3.1.86
   NADP + R-3-hydroxypalmitoyl-acyl-carrierprotein- <=> H+ + NADPH + 3-oxohexadecanoyl-acp  (cytosol)
   Genes: gnl_DSMZ_unitig_0_quiver_consensus_1199479_1197977 or gnl_DSMZ_unitig_0_quiver_consensus_1283001_1281634 or gnl_DSMZ_unitig_0_quiver_consensus_1560203_1558659 or gnl_DSMZ_unitig_0_quiver_consensus_211652_213187 or gnl_DSMZ_unitig_0_quiver_consensus_2405060_2406517 or gnl_DSMZ_unitig_0_quiver_consensus_497391_496633 or gnl_DSMZ_unitig_0_quiver_consensus_502242_503696 or gnl_DSMZ_unitig_0_quiver_consensus_905796_904294

18. dodecanoyl-[acyl-carrier-protein]:malonyl-[acyl-carrier-protein] C-acyltransferase (decarboxylating) (rxn05345_c0), EC 2.3.1.86
   H+ + Dodecanoyl-ACP + Malonyl-acyl-carrierprotein- => CO2 + 3-oxotetradecanoyl-acp + ACP  (cytosol)
   Genes: gnl_DSMZ_unitig_0_quiver_consensus_1199479_1197977 or gnl_DSMZ_unitig_0_quiver_consensus_1283001_1281634 or gnl_DSMZ_unitig_0_quiver_consensus_1560203_1558659 or gnl_DSMZ_unitig_0_quiver_consensus_1896569_1897531 or gnl_DSMZ_unitig_0_quiver_consensus_1897956_1899170 or gnl_DSMZ_unitig_0_quiver_consensus_211652_213187 or gnl_DSMZ_unitig_0_quiver_consensus_2405060_2406517 or gnl_DSMZ_unitig_0_quiver_consensus_502242_503696 or gnl_DSMZ_unitig_0_quiver_consensus_905796_904294

19. (3R)-3-Hydroxytetradecanoyl-[acyl-carrier-protein]:NADP+ oxidoreductase (rxn05342_c0), EC 2.3.1.86
   NADP + HMA <=> H+ + NADPH + 3-oxotetradecanoyl-acp  (cytosol)
   Genes: gnl_DSMZ_unitig_0_quiver_consensus_1199479_1197977 or gnl_DSMZ_unitig_0_quiver_consensus_1283001_1281634 or gnl_DSMZ_unitig_0_quiver_consensus_1560203_1558659 or gnl_DSMZ_unitig_0_quiver_consensus_211652_213187 or gnl_DSMZ_unitig_0_quiver_consensus_2405060_2406517 or gnl_DSMZ_unitig_0_quiver_consensus_497391_496633 or gnl_DSMZ_unitig_0_quiver_consensus_502242_503696 or gnl_DSMZ_unitig_0_quiver_consensus_905796_904294

20. hexanoyl-[acyl-carrier protein]:malonyl-[acyl-carrier-protein] C-acyltransferase (decarboxylating) (rxn05350_c0), EC 2.3.1.86
   H+ + Hexanoyl-ACP + Malonyl-acyl-carrierprotein- => CO2 + 3-oxooctanoyl-acp + ACP  (cytosol)
   Genes: gnl_DSMZ_unitig_0_quiver_consensus_1199479_1197977 or gnl_DSMZ_unitig_0_quiver_consensus_1283001_1281634 or gnl_DSMZ_unitig_0_quiver_consensus_1560203_1558659 or gnl_DSMZ_unitig_0_quiver_consensus_1896569_1897531 or gnl_DSMZ_unitig_0_quiver_consensus_1897956_1899170 or gnl_DSMZ_unitig_0_quiver_consensus_211652_213187 or gnl_DSMZ_unitig_0_quiver_consensus_2405060_2406517 or gnl_DSMZ_unitig_0_quiver_consensus_502242_503696 or gnl_DSMZ_unitig_0_quiver_consensus_905796_904294

21. (3R)-3-Hydroxyoctanoyl-[acyl-carrier-protein]:NADP+ oxidoreductase (rxn05341_c0), EC 2.3.1.86
   NADP + (R)-3-Hydroxyoctanoyl-[acyl-carrier protein] <=> H+ + NADPH + 3-oxooctanoyl-acp  (cytosol)
   Genes: gnl_DSMZ_unitig_0_quiver_consensus_1199479_1197977 or gnl_DSMZ_unitig_0_quiver_consensus_1283001_1281634 or gnl_DSMZ_unitig_0_quiver_consensus_1560203_1558659 or gnl_DSMZ_unitig_0_quiver_consensus_211652_213187 or gnl_DSMZ_unitig_0_quiver_consensus_2405060_2406517 or gnl_DSMZ_unitig_0_quiver_consensus_497391_496633 or gnl_DSMZ_unitig_0_quiver_consensus_502242_503696 or gnl_DSMZ_unitig_0_quiver_consensus_905796_904294

22. Dodecanoyl-[acyl-carrier protein]:malonyl-CoA C-acyltransferase(decarboxylating, oxoacyl- and enoyl-reducing) (rxn05324_c0), EC 2.3.1.86
   H+ + NADH + (2E)-Dodecenoyl-[acp] => NAD + Dodecanoyl-ACP  (cytosol)
   Genes: gnl_DSMZ_unitig_0_quiver_consensus_1199479_1197977 or gnl_DSMZ_unitig_0_quiver_consensus_1283001_1281634 or gnl_DSMZ_unitig_0_quiver_consensus_1560203_1558659 or gnl_DSMZ_unitig_0_quiver_consensus_1649968_1649234 or gnl_DSMZ_unitig_0_quiver_consensus_211652_213187 or gnl_DSMZ_unitig_0_quiver_consensus_2405060_2406517 or gnl_DSMZ_unitig_0_quiver_consensus_502242_503696 or gnl_DSMZ_unitig_0_quiver_consensus_905796_904294

23. Dodecanoyl-[acyl-carrier-protein] hydrolase (rxn06556_c0), EC 3.1.2.21
   H2O + Dodecanoyl-ACP => H+ + ACP + ddca  (cytosol)
   Genes: gnl_DSMZ_unitig_0_quiver_consensus_2883612_2885765 or gnl_DSMZ_unitig_0_quiver_consensus_2921462_2923654

24. (3R)-3-Hydroxybutanoyl-[acyl-carrier-protein] hydro-lyase (rxn05330_c0), EC 2.3.1.86
   D-3-Hydroxyhexanoyl-[acp] <=> H2O + (2E)-Hexenoyl-[acp]  (cytosol)
   Genes: gnl_DSMZ_unitig_0_quiver_consensus_1199479_1197977 or gnl_DSMZ_unitig_0_quiver_consensus_1283001_1281634 or gnl_DSMZ_unitig_0_quiver_consensus_1560203_1558659 or gnl_DSMZ_unitig_0_quiver_consensus_211652_213187 or gnl_DSMZ_unitig_0_quiver_consensus_2405060_2406517 or gnl_DSMZ_unitig_0_quiver_consensus_502242_503696 or gnl_DSMZ_unitig_0_quiver_consensus_905796_904294

25. Hexanoyl-[acyl-carrier protein]:malonyl-CoA C-acyltransferase(decarboxylating, oxoacyl- and enoyl-reducing) (rxn05326_c0), EC 2.3.1.86
   H+ + NADH + (2E)-Hexenoyl-[acp] => NAD + Hexanoyl-ACP  (cytosol)
   Genes: gnl_DSMZ_unitig_0_quiver_consensus_1199479_1197977 or gnl_DSMZ_unitig_0_quiver_consensus_1283001_1281634 or gnl_DSMZ_unitig_0_quiver_consensus_1560203_1558659 or gnl_DSMZ_unitig_0_quiver_consensus_1649968_1649234 or gnl_DSMZ_unitig_0_quiver_consensus_211652_213187 or gnl_DSMZ_unitig_0_quiver_consensus_2405060_2406517 or gnl_DSMZ_unitig_0_quiver_consensus_502242_503696 or gnl_DSMZ_unitig_0_quiver_consensus_905796_904294

26. Hexanoyl-[acyl-carrier protein]:oxoacyl- and enoyl-reducing and thioester-hydrolysing) (rxn05357_c0), EC 2.3.1.86, 2.3.1.85
   H+ + NADPH + (2E)-Hexenoyl-[acp] => NADP + Hexanoyl-ACP  (cytosol)
   Genes: gnl_DSMZ_unitig_0_quiver_consensus_1199479_1197977 or gnl_DSMZ_unitig_0_quiver_consensus_1283001_1281634 or gnl_DSMZ_unitig_0_quiver_consensus_1560203_1558659 or gnl_DSMZ_unitig_0_quiver_consensus_211652_213187 or gnl_DSMZ_unitig_0_quiver_consensus_2405060_2406517 or gnl_DSMZ_unitig_0_quiver_consensus_502242_503696 or gnl_DSMZ_unitig_0_quiver_consensus_905796_904294

27. (3R)-3-Hydroxypalmitoyl-[acyl-carrier-protein] hydro-lyase (rxn05332_c0), EC 2.3.1.86
   R-3-hydroxypalmitoyl-acyl-carrierprotein- <=> H2O + (2E)-Hexadecenoyl-[acp]  (cytosol)
   Genes: gnl_DSMZ_unitig_0_quiver_consensus_1199479_1197977 or gnl_DSMZ_unitig_0_quiver_consensus_1283001_1281634 or gnl_DSMZ_unitig_0_quiver_consensus_1560203_1558659 or gnl_DSMZ_unitig_0_quiver_consensus_211652_213187 or gnl_DSMZ_unitig_0_quiver_consensus_2405060_2406517 or gnl_DSMZ_unitig_0_quiver_consensus_502242_503696 or gnl_DSMZ_unitig_0_quiver_consensus_905796_904294

28. Hexadecanoyl-[acyl-carrier protein]:malonyl-CoA C-acyltransferase(decarboxylating, oxoacyl- and enoyl-reducing) (rxn05328_c0), EC 2.3.1.86
   H+ + NADH + (2E)-Hexadecenoyl-[acp] => NAD + hexadecanoyl-acp  (cytosol)
   Genes: gnl_DSMZ_unitig_0_quiver_consensus_1199479_1197977 or gnl_DSMZ_unitig_0_quiver_consensus_1283001_1281634 or gnl_DSMZ_unitig_0_quiver_consensus_1560203_1558659 or gnl_DSMZ_unitig_0_quiver_consensus_1649968_1649234 or gnl_DSMZ_unitig_0_quiver_consensus_211652_213187 or gnl_DSMZ_unitig_0_quiver_consensus_2405060_2406517 or gnl_DSMZ_unitig_0_quiver_consensus_502242_503696 or gnl_DSMZ_unitig_0_quiver_consensus_905796_904294

29. Hexadecanoyl-[acyl-carrier protein:malonyl-CoA C-acyltransferase(decarboxylating, oxoacyl- and enoyl-reducing and thioester-hydrolysing) (rxn05354_c0), EC 2.3.1.86, 2.3.1.85
   H+ + NADPH + (2E)-Hexadecenoyl-[acp] => NADP + hexadecanoyl-acp  (cytosol)
   Genes: gnl_DSMZ_unitig_0_quiver_consensus_1199479_1197977 or gnl_DSMZ_unitig_0_quiver_consensus_1283001_1281634 or gnl_DSMZ_unitig_0_quiver_consensus_1560203_1558659 or gnl_DSMZ_unitig_0_quiver_consensus_211652_213187 or gnl_DSMZ_unitig_0_quiver_consensus_2405060_2406517 or gnl_DSMZ_unitig_0_quiver_consensus_502242_503696 or gnl_DSMZ_unitig_0_quiver_consensus_905796_904294

30. (3R)-3-Hydroxybutanoyl-[acyl-carrier-protein] hydro-lyase (rxn05334_c0), EC 2.3.1.86
   (R)-3-Hydroxyoctanoyl-[acyl-carrier protein] => H2O + (2E)-Octenoyl-[acp]  (cytosol)
   Genes: gnl_DSMZ_unitig_0_quiver_consensus_1199479_1197977 or gnl_DSMZ_unitig_0_quiver_consensus_1283001_1281634 or gnl_DSMZ_unitig_0_quiver_consensus_1560203_1558659 or gnl_DSMZ_unitig_0_quiver_consensus_211652_213187 or gnl_DSMZ_unitig_0_quiver_consensus_2405060_2406517 or gnl_DSMZ_unitig_0_quiver_consensus_502242_503696 or gnl_DSMZ_unitig_0_quiver_consensus_905796_904294

31. Octanoyl-[acyl-carrier protein]:malonyl-CoA C-acyltransferase(decarboxylating, oxoacyl- and enoyl-reducing) (rxn05325_c0), EC 2.3.1.86
   H+ + NADH + (2E)-Octenoyl-[acp] => NAD + Octanoyl-ACP  (cytosol)
   Genes: gnl_DSMZ_unitig_0_quiver_consensus_1199479_1197977 or gnl_DSMZ_unitig_0_quiver_consensus_1283001_1281634 or gnl_DSMZ_unitig_0_quiver_consensus_1560203_1558659 or gnl_DSMZ_unitig_0_quiver_consensus_1649968_1649234 or gnl_DSMZ_unitig_0_quiver_consensus_211652_213187 or gnl_DSMZ_unitig_0_quiver_consensus_2405060_2406517 or gnl_DSMZ_unitig_0_quiver_consensus_502242_503696 or gnl_DSMZ_unitig_0_quiver_consensus_905796_904294

32. fatty-acyl-ACP hydrolase (rxn08438_c0), EC 3.1.2.14
   H2O + Octanoyl-ACP => H+ + ACP + octanoate  (cytosol)

33. Octanoyl-[acyl-carrier protein]:malonyl-CoA C-acyltransferase(decarboxylating, oxoacyl- and enoyl-reducing and thioester-hydrolysing) (rxn05352_c0), EC 2.3.1.86, 2.3.1.85
   H+ + NADPH + (2E)-Octenoyl-[acp] => NADP + Octanoyl-ACP  (cytosol)
   Genes: gnl_DSMZ_unitig_0_quiver_consensus_1199479_1197977 or gnl_DSMZ_unitig_0_quiver_consensus_1283001_1281634 or gnl_DSMZ_unitig_0_quiver_consensus_1560203_1558659 or gnl_DSMZ_unitig_0_quiver_consensus_211652_213187 or gnl_DSMZ_unitig_0_quiver_consensus_2405060_2406517 or gnl_DSMZ_unitig_0_quiver_consensus_502242_503696 or gnl_DSMZ_unitig_0_quiver_consensus_905796_904294

34. (3R)-3-Hydroxypalmitoyl-[acyl-carrier-protein] hydro-lyase (rxn05335_c0), EC 2.3.1.86
   HMA <=> H2O + (2E)-Tetradecenoyl-[acp]  (cytosol)
   Genes: gnl_DSMZ_unitig_0_quiver_consensus_1199479_1197977 or gnl_DSMZ_unitig_0_quiver_consensus_1283001_1281634 or gnl_DSMZ_unitig_0_quiver_consensus_1560203_1558659 or gnl_DSMZ_unitig_0_quiver_consensus_211652_213187 or gnl_DSMZ_unitig_0_quiver_consensus_2405060_2406517 or gnl_DSMZ_unitig_0_quiver_consensus_502242_503696 or gnl_DSMZ_unitig_0_quiver_consensus_905796_904294

35. Tetradecanoyl-[acyl-carrier protein]:malonyl-CoA C-acyltransferase(decarboxylating, oxoacyl- and enoyl-reducing) (rxn05323_c0), EC 2.3.1.86
   H+ + NADH + (2E)-Tetradecenoyl-[acp] => NAD + Myristoyl-ACP  (cytosol)
   Genes: gnl_DSMZ_unitig_0_quiver_consensus_1199479_1197977 or gnl_DSMZ_unitig_0_quiver_consensus_1283001_1281634 or gnl_DSMZ_unitig_0_quiver_consensus_1560203_1558659 or gnl_DSMZ_unitig_0_quiver_consensus_1649968_1649234 or gnl_DSMZ_unitig_0_quiver_consensus_211652_213187 or gnl_DSMZ_unitig_0_quiver_consensus_2405060_2406517 or gnl_DSMZ_unitig_0_quiver_consensus_502242_503696 or gnl_DSMZ_unitig_0_quiver_consensus_905796_904294

36. fatty-acyl-ACP hydrolase (rxn08434_c0), EC 3.1.2.14
   H2O + Myristoyl-ACP => H+ + ACP + Myristic acid  (cytosol)

37. Tetradecanoyl-[acyl-carrier protein]:malonyl-CoA C-acyltransferase(decarboxylating, oxoacyl- and enoyl-reducing and thioester-hydrolysing) (rxn05351_c0), EC 2.3.1.86, 2.3.1.85
   H+ + NADPH + (2E)-Tetradecenoyl-[acp] => NADP + Myristoyl-ACP  (cytosol)
   Genes: gnl_DSMZ_unitig_0_quiver_consensus_1199479_1197977 or gnl_DSMZ_unitig_0_quiver_consensus_1283001_1281634 or gnl_DSMZ_unitig_0_quiver_consensus_1560203_1558659 or gnl_DSMZ_unitig_0_quiver_consensus_211652_213187 or gnl_DSMZ_unitig_0_quiver_consensus_2405060_2406517 or gnl_DSMZ_unitig_0_quiver_consensus_502242_503696 or gnl_DSMZ_unitig_0_quiver_consensus_905796_904294

38. Dodecanoyl-[acyl-carrier protein]: malonyl-CoA C-acyltransferase(decarboxylating, oxoacyl- and enoyl-reducing and thioester-hydrolysing) (rxn05355_c0), EC 2.3.1.86, 2.3.1.85
   H+ + NADPH + (2E)-Dodecenoyl-[acp] => NADP + Dodecanoyl-ACP  (cytosol)
   Genes: gnl_DSMZ_unitig_0_quiver_consensus_1199479_1197977 or gnl_DSMZ_unitig_0_quiver_consensus_1283001_1281634 or gnl_DSMZ_unitig_0_quiver_consensus_1560203_1558659 or gnl_DSMZ_unitig_0_quiver_consensus_211652_213187 or gnl_DSMZ_unitig_0_quiver_consensus_2405060_2406517 or gnl_DSMZ_unitig_0_quiver_consensus_502242_503696 or gnl_DSMZ_unitig_0_quiver_consensus_905796_904294

39. fatty-acyl-ACP hydrolase (rxn09456_c0), EC 3.1.2.14
   H2O + Octadecanoyl-ACP => H+ + ACP + ocdca  (cytosol)

40. RXN-9548 (rxn34724_c0), EC 3.1.2.14
   H2O + Stearoyl-[acyl-carrier protein] => H+ + ACP + ocdca  (cytosol)